A KEGG organism pathway
Organism: Acinetobacter baumannii SDF (Prokaryotes > Bacteria > other Gammaproteobacteria > Acinetobacter)
Genes are placed on KEGG's reference pathway by orthology. The organism may not use every step.

Interactions and regulation (reference wiring, genes placed by orthology)
* Key: -> activation, -| inhibition, => induced expression, =| repressed expression, --- binding, -+- dissociation, ..> indirect effect, -/- lost interaction, ... state change.
* iscS -> rhdA
* iscS -> sirA/ABSDF1265 [tusA]
* sirA/ABSDF1265 [tusA] -> ABSDF1663 [tusD]
* ABSDF1663 [tusD] -> ABSDF1660 [tusE]
* ABSDF1660 [tusE] -> trmU (binding/association)
* iscS -> ABSDF1593 [moeB]

Genes
* iscS (ABSDF1853): cysteine desulfurase used in synthesis of Fe-S cluster (tRNA 4-thiouridine sulfurtransferase) [K04487; EC 2.8.1.7]
* rhdA (ABSDF3527): thiosulfate sulfurtransferase (Rhodanese-like protein) [K01011; EC 2.8.1.1, 2.8.1.2]
* sirA (ABSDF3136): small ubiquitous protein required for normal growth [K04085; EC 2.8.1.-]
* ABSDF1265: conserved hypothetical protein [K04085; EC 2.8.1.-]
* ABSDF1663: putative intracellular sulfur oxidation protein (DsrE-like) [K07235; EC 2.8.1.-]
* ABSDF1660: conserved hypothetical protein [K11179; EC 2.8.1.-]
* trmU (ABSDF1124): tRNA (5-methylaminomethyl-2-thiouridylate)-methyltransferase [K00566; EC 2.8.1.13]
* ABSDF1593: molybdopterin biosynthesis protein (moeB) OR thiamin-thiazole moiety synthesis (thiF) [K21029; EC 2.7.7.80]
* thiS (ABSDF1262): C-terminally thiocarboxylated form is intermediate sulfur donor in thiazole formation; part of ThiF/ThiS complex; complexes with ThiG also [K03154]

Name of this pathway: Sulfur relay system - Acinetobacter baumannii SDF
KEGG pathway abm04122
Class: Genetic Information Processing > Folding, sorting and degradation
